Pseudomonas_SEED_model (gregmedlock/psy_recon): Arginine and proline metabolism
Organism: an organism or community that the file does not name
32 reactions.
The model file names no subsystems; reactions are grouped by the subsystem or pathway that their identifiers have in BiGG, VMH, KEGG or MetaCyc, so a group may be only a fragment of its pathway.

1. Creatinine iminohydrolase (rxn02090_c0), EC 3.5.4.1, 3.5.4.21
   H2O + H+ + Creatinine ⇌ NH3 + N-Methylhydantoin  (cytosol_0)

2. 1-Pyrroline-4-hydroxy-2-carboxylate aminohydrolase (decyclizing) (rxn01635_c0), EC 3.5.4.22
   NH3 + 2,5-Dioxopentanoate → H2O + H+ + 1-Pyrroline-4-hydroxy-2-carboxylate  (cytosol_0)

3. gamma-glutamyl-gamma aminobutyric acid dehydrogenase (rxn05127_c0), EC 1.2.1.-
   H2O + NADP + gamma-glutamyl-gamma-butyraldehyde → NADPH + 2 H+ + gamma-Glutamyl-GABA  (cytosol_0)

4. N2-Acetyl-L-ornithine:2-oxoglutarate aminotransferase (rxn01637_c0), EC 2.6.1.11
   2-Oxoglutarate + N-Acetylornithine ⇌ L-Glutamate + 2-Acetamido-5-oxopentanoate  (cytosol_0)

5. N2-succinyl-L-ornithine:2-oxoglutarate 5-aminotransferase (rxn02944_c0), EC 2.6.1.13, 2.6.1.81
   2-Oxoglutarate + N2-Succinyl-L-ornithine ⇌ L-Glutamate + N-Succinyl-L-glutamate 5-semialdehyde  (cytosol_0)

6. ATP:L-glutamate 5-phosphotransferase (rxn00179_c0), EC 2.7.2.11
   ATP + L-Glutamate ⇌ ADP + L-Glutamyl 5-phosphate  (cytosol_0)

7. L glutamate 5 semialdehyde NADP plus 5 oxidoreductase phosphorylating (rxn02373_c0), EC 1.2.1.41
   NADPH + H+ + L-Glutamyl 5-phosphate → NADP + Phosphate + L-Glutamate5-semialdehyde  (cytosol_0)

8. L-glutamate 5-semialdehyde dehydratase (spontaneous) (rxn02374_c0)
   L-Glutamate5-semialdehyde → H2O + H+ + 1-Pyrroline-5-carboxylate  (cytosol_0)

9. L-Proline:NADP+ 5-oxidoreductase (rxn00931_c0), EC 1.5.1.2
   NADP + L-Proline ⇌ NADPH + 2 H+ + 1-Pyrroline-5-carboxylate  (cytosol_0)

10. L-Proline:NAD+ 5-oxidoreductase (rxn00929_c0), EC 1.5.1.2
   NAD + L-Proline ⇌ NADH + 2 H+ + 1-Pyrroline-5-carboxylate  (cytosol_0)

11. L-Glutamate 5-semialdehyde:NAD+ oxidoreductase (rxn00183_c0), EC 1.2.1.88, 1.5.1.12
   H2O + NAD + L-Glutamate5-semialdehyde → NADH + L-Glutamate + 2 H+  (cytosol_0)

12. Acetyl-CoA:L-glutamate N-acetyltransferase (rxn00192_c0), EC 2.3.1.1
   Acetyl-CoA + L-Glutamate → CoA + H+ + N-Acetyl-L-glutamate  (cytosol_0)

13. N2-Acetyl-L-ornithine:L-glutamate N-acetyltransferase (rxn01636_c0), EC 2.3.1.35
   L-Glutamate + N-Acetylornithine ⇌ Ornithine + N-Acetyl-L-glutamate  (cytosol_0)

14. L ornithine carboxy lyase putrescine forming (rxn00470_c0), EC 4.1.1.17
   Ornithine + H+ → CO2 + Putrescine  (cytosol_0)

15. N2-Acetyl-L-ornithine amidohydrolase (rxn00469_c0), EC 3.5.1.14, 3.5.1.16
   H2O + N-Acetylornithine ⇌ Acetate + Ornithine  (cytosol_0)

16. L Arginine 4 aminobutanoate amidinotransferase (rxn01461_c0), EC 2.1.4.1
   L-Arginine + GABA ⇌ Ornithine + 4-Guanidinobutanoate  (cytosol_0)

17. Carbamoyl-phosphate:L-ornithine carbamoyltransferase (rxn01019_c0), EC 2.1.3.3
   Ornithine + Carbamoylphosphate → Phosphate + H+ + Citrulline  (cytosol_0)

18. 4-Guanidinobutanoate amidinohydrolase (rxn01462_c0), EC 3.5.3.7
   H2O + 4-Guanidinobutanoate ⇌ Urea + GABA  (cytosol_0)

19. Urea:carbon-dioxide ligase (ADP-forming) (rxn00560_c0), EC 6.3.4.6
   ATP + Urea + H2CO3 → ADP + Phosphate + H+ + Allophanate  (cytosol_0)

20. Urea-1-carboxylate amidohydrolase (rxn00002_c0), EC 3.5.1.54
   H2O + 3 H+ + Allophanate → 2 CO2 + 2 NH3  (cytosol_0)

21. ATP:N-acetyl-L-glutamate 5-phosphotransferase (rxn01917_c0), EC 2.7.2.8
   ATP + N-Acetyl-L-glutamate ⇌ ADP + n-acetylglutamyl-phosphate  (cytosol_0)

22. N acetyl L glutamate 5 semialdehyde NADP plus 5 oxidoreductase phosphrylating (rxn02465_c0), EC 1.2.1.38
   NADPH + H+ + n-acetylglutamyl-phosphate → NADP + Phosphate + 2-Acetamido-5-oxopentanoate  (cytosol_0)

23. N-succinyl-L-glutamate amidohydrolase (rxn00291_c0), EC 3.5.1.96
   H2O + N-Succinyl-L-glutamate ⇌ L-Glutamate + Succinate  (cytosol_0)

24. N-succinyl-L-glutamate 5-semialdehyde:NAD+ oxidoreductase (rxn03422_c0), EC 1.2.1.-, 1.2.1.71
   H2O + NAD + N-Succinyl-L-glutamate 5-semialdehyde → NADH + 2 H+ + N-Succinyl-L-glutamate  (cytosol_0)

25. 4-Guanidinobutanamide amidohydrolase (rxn02275_c0), EC 3.5.1.4
   H2O + 4-Guanidinobutanamide → NH3 + 4-Guanidinobutanoate  (cytosol_0)

26. L arginine carboxy lyase agmatine forming (rxn00405_c0), EC 4.1.1.19
   L-Arginine + H+ → CO2 + Agmatine  (cytosol_0)

27. Agmatine iminohydrolase (rxn01029_c0), EC 3.5.3.12
   H2O + Agmatine → NH3 + N-Carbamoylputrescine  (cytosol_0)

28. carbamoyl-phosphate:N2-acetyl-L-ornithine carbamoyltransferase (rxn05012_c0), EC 2.1.3.9
   Carbamoylphosphate + N-Acetylornithine → Phosphate + H+ + N-Acetyl-L-citrulline  (cytosol_0)

29. 4-Aminobutyraldehyde:NAD+ oxidoreductase (rxn01459_c0), EC 1.2.1.3
   H2O + NADP + 4-Aminobutanal → NADPH + 2 H+ + GABA  (cytosol_0)

30. 4-aminobutanal:NAD+ 1-oxidoreductase (rxn01851_c0), EC 1.2.1.-, 1.2.1.19, 1.2.1.3
   H2O + NAD + 4-Aminobutanal → NADH + 2 H+ + GABA  (cytosol_0)

31. rxn05126 (rxn05126_c0), EC 1.2.1.-
   H2O + NAD + gamma-glutamyl-gamma-butyraldehyde → NADH + 2 H+ + gamma-Glutamyl-GABA  (cytosol_0)

32. N2-succinyl-L-arginine iminohydrolase (decarboxylating) (rxn02927_c0), EC 2.6.1.69, 3.5.3.23
   2 H2O + 2 H+ + N2-Succinyl-L-arginine → CO2 + 2 NH3 + N2-Succinyl-L-ornithine  (cytosol_0)